One subsystem of Lactobacillus crispatus strain PSS7772C (Tjmoutinho/Lactobacillus), a genome-scale metabolic model of Lactobacillus crispatus: 7 reactions and 4 genes.
The model file names no subsystems; reactions are grouped by the subsystem or pathway that their identifiers have in BiGG, VMH, KEGG or MetaCyc, so a group may be only a fragment of its pathway.

1. N6-Acetyl-LL-2,6-diaminoheptanedioate amidohydrolase, EC 3.5.1.47
   H2O + N-acetyl-LL-2,6-diaminopimelate <-> Acetate + LL-2,6-Diaminopimelate  (cytosol)
   Genes: 47770__SBML_DOT$SBML_DOT__peg_._337

2. LL-2,6-Diaminoheptanedioate 2-epimerase, EC 5.1.1.7
   LL-2,6-Diaminopimelate <-> meso-2,6-Diaminopimelate  (cytosol)
   Genes: 47770__SBML_DOT$SBML_DOT__peg_._333

3. meso-2,6-diaminoheptanedioate carboxy-lyase (L-lysine-forming), EC 4.1.1.20
   H+ + meso-2,6-Diaminopimelate -> CO2 + L-Lysine  (cytosol)
   Genes: 47770__SBML_DOT$SBML_DOT__peg_._335

4. UDP-N-acetylmuramoyl-L-alanyl-D-glutamate:(L)-meso-2,6-diaminoheptanedioate gamma-ligase (ADP-forming), EC 6.3.2.13
   ATP + meso-2,6-Diaminopimelate + UDP-N-acetylmuramoyl-L-alanyl-D-glutamate -> ADP + Phosphate + H+ + UDP-N-acetylmuramoyl-L-alanyl-D-gamma-glutamyl-meso-2-6-diaminopimelate  (cytosol)

5. UDP-N-acetylmuramoyl-L-alanyl-D-glutamyl-meso-2,6-diaminoheptanedioate:D-alanyl-D-alanine ligase(ADP-forming), EC 6.3.2.10, 6.3.2.15
   ATP + Ala-Ala + UDP-N-acetylmuramoyl-L-alanyl-D-gamma-glutamyl-meso-2-6-diaminopimelate -> ADP + Phosphate + H+ + UDP-N-acetylmuramoyl-L-alanyl-D-glutamyl-6-carboxy-L-lysyl-D-alanyl- D-alanine  (cytosol)

6. rxn03012, EC 3.5.99.-
   L-2-Amino-6-oxopimelate -> H2O + H+ + tetrahydrodipicolinate  (cytosol)

7. Acetyl-CoA:L-2,3,4,5-tetrahydrodipicolinate N2-acetyltransferase, EC 2.3.1.89
   H2O + Acetyl-CoA + tetrahydrodipicolinate <-> CoA + L-2-Acetamido-6-oxopimelate  (cytosol)
   Genes: 47770__SBML_DOT$SBML_DOT__peg_._336

Genes: 47770__SBML_DOT$SBML_DOT__peg_._336, 47770__SBML_DOT$SBML_DOT__peg_._333, 47770__SBML_DOT$SBML_DOT__peg_._337, 47770__SBML_DOT$SBML_DOT__peg_._335

Subsystem: Lysine biosynthesis